Cardiolipin Biosynthesis CL(a-13:0/a-17:0/18:2(9Z,11Z)/i-20:0) (SMP0044303, PW045207)

Organism: Homo sapiens
Category: Disease

Description
Cardiolipin (CL) is an important component of the inner mitochondrial membrane where it constitutes about 20% of the total lipid composition. It is essential for the optimal function of numerous enzymes that are involved in mitochondrial energy metabolism. (Wikipedia) Cardiolipin biosynthesis occurs mainly in the mitochondria, but there also exists an alternative synthesis route for CDP-diacylglycerol that takes place in the endoplasmic reticulum. This second route may supplement this pathway. All membrane-localized enzymes are coloured dark green in the image. First, dihydroxyacetone phosphate (or glycerone phosphate) from glycolysis is used by the cytosolic enzyme glycerol-3-phosphate dehydrogenase [NAD(+)] to synthesize sn-glycerol 3-phosphate. Second, the mitochondrial outer membrane enzyme glycerol-3-phosphate acyltransferase esterifies an acyl-group to the sn-1 position of sn-glycerol 3-phosphate to form 1-acyl-sn-glycerol 3-phosphate (lysophosphatidic acid or LPA). Third, the enzyme 1-acyl-sn-glycerol-3-phosphate acyltransferase converts LPA into phosphatidic acid (PA or 1,2-diacyl-sn-glycerol 3-phosphate) by esterifying an acyl-group to the sn-2 position of the glycerol backbone. PA is then transferred to the inner mitochondrial membrane to continue cardiolipin synthesis. Fourth, magnesium-dependent phosphatidate cytidylyltransferase catalyzes the conversion of PA into CDP-diacylglycerol. Fifth, CDP-diacylglycerol--glycerol-3-phosphate 3-phosphatidyltransferase synthesizes phosphatidylglycerophosphate (PGP). Sixth, phosphatidylglycerophosphatase and protein-tyrosine phosphatase dephosphorylates PGP to form phosphatidylglycerol (PG). Last, cardiolipin synthase catalyzes the synthesis of cardiolipin by transferring a phosphatidyl group from a second CDP-diacylglycerol to PG. It requires a divalent metal cation cofactor. Newly synthesized cardiolipins undergo remodeling, a process carried out by the enzyme tafazzin. A mutated tafazzin gene disrupts this post-synthetic remodeling and causes Barth syndrome (BTHS), an X-linked human disease (PMID: 16973164). BTHS patients seem to lack acyl specificity and consequently, many potential cardiolipin species can exist (PMID: 16226238).

Proteins
Phosphatidate cytidylyltransferase 2 (CDS2, O95674); Cardiolipin synthase (CRLS1, Q9UJA2); CDP-diacylglycerol--glycerol-3-phosphate 3-phosphatidyltransferase, mitochondrial (PGS1, Q32NB8); Glycerol-3-phosphate acyltransferase 1, mitochondrial (GPAM, Q9HCL2); Glycerol-3-phosphate dehydrogenase [NAD(+)], cytoplasmic (GPD1, P21695); Phosphatidylglycerophosphatase and protein-tyrosine phosphatase 1 (PTPMT1, Q8WUK0); 1-acyl-sn-glycerol-3-phosphate acyltransferase epsilon (AGPAT5, Q9NUQ2)

Metabolites
Anteisoheptadecanoyl-CoA; Anteisotridecanoyl-CoA; CDP-DG(18:2(9Z,11Z)/i-20:0); CDP-DG(a-13:0/a-17:0); CL(a-13:0/a-17:0/18:2(9Z,11Z)/i-20:0); Coenzyme A; Cytidine monophosphate; Cytidine triphosphate; Dihydroxyacetone phosphate; Glycerol 3-phosphate; Hydrogen Ion; LPA(a-13:0/0:0); NAD; NADH; PA(a-13:0/a-17:0); PG(a-13:0/a-17:0); PGP(a-13:0/a-17:0); Phosphate; Pyrophosphate; Water

Reactions
1. NADH + Dihydroxyacetone phosphate + Hydrogen Ion => NAD + Glycerol 3-phosphate; catalyst: Glycerol-3-phosphate dehydrogenase [NAD(+)], cytoplasmic (GPD1)
2. Anteisotridecanoyl-CoA + Glycerol 3-phosphate => Coenzyme A + LPA(a-13:0/0:0); catalyst: Glycerol-3-phosphate acyltransferase 1, mitochondrial (GPAM)
3. Anteisoheptadecanoyl-CoA + LPA(a-13:0/0:0) => Coenzyme A + PA(a-13:0/a-17:0); catalyst: 1-acyl-sn-glycerol-3-phosphate acyltransferase epsilon (AGPAT5)
4. Cytidine triphosphate + PA(a-13:0/a-17:0) => CDP-DG(a-13:0/a-17:0) + Pyrophosphate; catalyst: Phosphatidate cytidylyltransferase 2 (CDS2); EC 2.7.7.41
5. CDP-DG(a-13:0/a-17:0) + Glycerol 3-phosphate => Cytidine monophosphate + PGP(a-13:0/a-17:0); catalyst: CDP-diacylglycerol--glycerol-3-phosphate 3-phosphatidyltransferase, mitochondrial (PGS1); EC 2.7.8.5
6. Water + PGP(a-13:0/a-17:0) => PG(a-13:0/a-17:0) + Phosphate; catalyst: Phosphatidylglycerophosphatase and protein-tyrosine phosphatase 1 (PTPMT1)
7. PG(a-13:0/a-17:0) + CDP-DG(18:2(9Z,11Z)/i-20:0) => Cytidine monophosphate + CL(a-13:0/a-17:0/18:2(9Z,11Z)/i-20:0); catalyst: Cardiolipin synthase (CRLS1)

Linked pathways
Glycolysis via Dihydroxyacetone phosphate

References
PMID 16678169, PMID 21173190, PMID 22409430, PMID 18238778, PMID 16460752, PMID 24549054, PMID 7772607, PMID 14702039, PMID 17974005